Oleispira_sp_MAG_01_testmultiplegenomes (TheMEMOLab/SalmonMicrobialGenomeAtlas_SMGA): Sulfur metabolism
Organism: an organism or community that the file does not name
3 reactions and 6 genes.
The model file names no subsystems; reactions are grouped by the subsystem or pathway that their identifiers have in BiGG, VMH, KEGG or MetaCyc, so a group may be only a fragment of its pathway.

- Thiosulfate + Hydrogen cyanide <-> H+ + Sulfite + Thiocyanate in the cytosol. thiosulfate cyanide sulfurtranserase (EC 2.8.1.1), encoded by Oleispira_sp._MAG_01__testmultiplegenomes.RAST.CDS.1893 or Oleispira_sp._MAG_01__testmultiplegenomes.RAST.CDS.505.
- 3 H+ + 3 NADPH + Sulfite -> 3 H2O + 3 NADP+ + Hydrogen sulfide in the cytosol. hydrogen sulfide NADP plus oxidoreductase (EC 1.8.1.2, 1.8.2.2), encoded by Oleispira_sp._MAG_01__testmultiplegenomes.RAST.CDS.114.
- 3'-Phosphoadenylyl sulfate + Reduced thioredoxin -> H+ + Adenosine 3',5'-bisphosphate + Sulfite + Oxidized thioredoxin in the cytosol. adenosine 3 5 bisphosphate sulfite oxidized thioredoxin oxidoreductase 3 phosphoadenosine 5 phosphosulfate forming (EC 1.8.4.8), encoded by Oleispira_sp._MAG_01__testmultiplegenomes.RAST.CDS.126 or (Oleispira_sp._MAG_01__testmultiplegenomes.RAST.CDS.369 or Oleispira_sp._MAG_01__testmultiplegenomes.RAST.CDS.971).